AAA028E20 (celawson87/reverseEcology): Valine, leucine and isoleucine degradation
Organism: an organism or community that the file does not name
7 reactions and 3 genes.
The model file names no subsystems; reactions are grouped by the subsystem or pathway that their identifiers have in BiGG, VMH, KEGG or MetaCyc, so a group may be only a fragment of its pathway.

1. (S)-3-Hydroxyisobutyryl-CoA hydro-lyase (rxn02949_c), EC 4.2.1.17
   H2O + Methacrylyl-CoA ⇌ (S)-3-Hydroxyisobutyryl-CoA  (cytosol)
   Genes: AAA028E20_CDS_814

2. (2S,3S)-3-hydroxy-2-methylbutanoyl-CoA:NAD+ oxidoreductase (rxn02933_c), EC 1.1.1.178, 1.1.1.35
   NAD + 2-methyl-3-hydroxy-butyryl-CoA ⇌ NADH + H+ + 2-Methylacetoacetyl-CoA  (cytosol)
   Genes: unknown gene and AAA028E20_CDS_814

3. Propanoyl-CoA:acetyl-CoA C-acyltransferase (rxn00676_c), EC 2.3.1.16, 2.3.1.9
   Acetyl-CoA + Propionyl-CoA ⇌ CoA + 2-Methylacetoacetyl-CoA  (cytosol)
   Genes: AAA028E20_CDS_815

4. L-Leucine:2-oxoglutarate aminotransferase (rxn00806_c), EC 2.6.1.42, 2.6.1.6, 2.6.1.67
   2-Oxoglutarate + L-Leucine ⇌ L-Glutamate + 4MOP  (cytosol)
   Genes: AAA028E20_CDS_385

5. L-Isoleucine:2-oxoglutarate aminotransferase (rxn01575_c), EC 2.6.1.42
   2-Oxoglutarate + L-Isoleucine ⇌ L-Glutamate + 3MOP  (cytosol)
   Genes: AAA028E20_CDS_385

6. L-Valine:2-oxoglutarate aminotransferase (rxn00903_c), EC 2.6.1.42, 2.6.1.6
   2-Oxoglutarate + L-Valine ⇌ L-Glutamate + 3-Methyl-2-oxobutanoate  (cytosol)
   Genes: AAA028E20_CDS_385

7. (2S,3S)-3-Hydroxy-2-methylbutanoyl-CoA hydro-liase (rxn02934_c), EC 4.2.1.17
   2-methyl-3-hydroxy-butyryl-CoA ⇌ H2O + Tiglyl-CoA  (cytosol)
   Genes: AAA028E20_CDS_814

Genes: AAA028E20_CDS_814, AAA028E20_CDS_385, AAA028E20_CDS_815